SRR9205972.asm1 (Gibbons-Lab/2021_microbiome_course_data): Reactions with no subsystem
Organism: an organism or community that the file does not name
27 reactions and 21 genes.

1. Aryl alcohol dehydrogenase (AALDH)
   Nicotinamide adenine dinucleotide - reduced + Phenylacetaldehyde <=> Nicotinamide adenine dinucleotide + Phenylethyl alcohol  (cytosol)

2. Phosphoribosylaminoimidazole carboxylase (AIRCra)
   5-amino-1-(5-phospho-D-ribosyl)imidazole + ATP + CO2 + H2O => 5-Carboxyamino-1-(5-phospho-D-ribosyl)imidazole + ADP + 2 H+ + Phosphate  (cytosol)
   Genes: k141_18_14

3. Phosphoribosylaminoimidazole carboxymutase (AIRCrb)
   5-Carboxyamino-1-(5-phospho-D-ribosyl)imidazole => 5-amino-1-(5-phospho-D-ribosyl)imidazole-4-carboxylate  (cytosol)
   Genes: k141_18_13

4. L-alanine dehydrogenase (ALAD_L2)
   2 H+ + Nicotinamide adenine dinucleotide - reduced + Ammonia + Pyruvate => L-Alanine + H2O + Nicotinamide adenine dinucleotide  (cytosol)
   Genes: k141_49_24

5. Biomass reaction (Growth)
   0.000223 10-Formyltetrahydrofolate + 0.513689 L-Alanine + 0.000223 S-Adenosyl-L-methionine + 0.295792 L-Arginine + 0.241055 L-Asparagine + 0.241055 L-Aspartate + 54.1248 ATP + 0.005205 Calcium + 0.005205 Chloride + 0.000576 Coenzyme A + 0.0001 Co2+ + 0.133508 CTP + 0.000709 Copper + 0.09158 L-Cysteine + 0.026166 DATP + 0.027017 DCTP + 0.027017 DGTP + 0.026166 DTTP + 0.000223 Flavin adenine dinucleotide oxidized + 0.006715 Fe2+ + 0.007808 Iron (Fe3+) + 0.26316 L-Glutamine + 0.26316 L-Glutamate + 0.612638 Glycine + 0.215096 GTP + 48.6015 H2O + 0.094738 L-Histidine + 0.290529 L-Isoleucine + 0.195193 Potassium + 0.450531 L-Leucine + 0.343161 L-Lysine + 0.153686 L-Methionine + 0.008675 Magnesium + 0.000223 5,10-Methylenetetrahydrofolate + 0.000691 Manganese + 0.0001 Menaquinol 8 + 0.001831 Nicotinamide adenine dinucleotide + 0.000447 Nicotinamide adenine dinucleotide phosphate + 0.185265 L-Phenylalanine + 0.221055 L-Proline + 0.000223 Pyridoxal 5'-phosphate + 0.000223 Riboflavin C17H20N4O6 + 0.215792 L-Serine + 0.004338 Sulfate + 0.000223 5,6,7,8-Tetrahydrofolate + 0.000223 Thiamine diphosphate + 0.253687 L-Threonine + 0.056843 L-Tryptophan + 0.137896 L-Tyrosine + 0.1 Undecaprenyl-diphospho-N-acetylmuramoyl-(N-acetylglucosamine)-L-ala-D-glu-meso-2,6-diaminopimeloyl-D-ala-D-ala + 0.144104 UTP + 0.423162 L-Valine + 0.000341 Zinc => 53.95 ADP + 53.95 H+ + 53.9457 Phosphate + 0.773903 Diphosphate  (cytosol)

6. L-aspartate oxidase (deaminating; oxaloacetate) (ASPO5_2)
   L-Aspartate + H2O + O2 => Hydrogen peroxide + H+ + Ammonia + Oxaloacetate  (cytosol)
   Genes: k141_5_295

7. Catalase  periplasm (CATpp)
   2 Hydrogen peroxide => 2 H2O + O2  (periplasm)
   Genes: k141_32_121

8. CTP synthase (NH3) (CTPS1_2)
   ATP + Ammonia + UTP => ADP + CTP + H+ + Phosphate  (cytosol)
   Genes: k141_13_67

9. FGFT
   N2-Formyl-N1-(5-phospho-D-ribosyl)glycinamide + 2 H+ + 5,6,7,8-Tetrahydrofolate => N1-(5-Phospho-D-ribosyl)glycinamide + H2O + 5,10-Methenyltetrahydrofolate  (cytosol)
   Genes: k141_18_19 or k141_65_37

10. Fumarate reductase NADH (FRDx)
   Fumarate + H+ + Nicotinamide adenine dinucleotide - reduced => Nicotinamide adenine dinucleotide + Succinate  (cytosol)
   Genes: k141_3_118

11. Aldose 1 epimerase (GALM)
   D-Galactose <=> Alpha D galactose  (cytosol)
   Genes: k141_32_139

12. Galactokinase (GALK2)
   Alpha D galactose + ATP => ADP + Alpha-D-Galactose 1-phosphate + H+  (cytosol)
   Genes: k141_32_79

13. Glutamine synthetase (GLNS_1)
   ATP + L-Glutamate + Ammonia => ADP + L-Glutamine + Phosphate  (cytosol)
   Genes: k141_15_27

14. Glutamyl tRNA synthetase (GLUTRS_2)
   ATP + L-Glutamate + TRNA (Glu) => AMP + L-Glutamyl-tRNA(Glu) + Diphosphate  (cytosol)
   Genes: k141_32_140

15. Glycine oxidoreductase (NADH) (GOR1)
   Glyoxylate + 2 H+ + Nicotinamide adenine dinucleotide - reduced + Ammonia => Glycine + H2O + Nicotinamide adenine dinucleotide  (cytosol)
   Genes: k141_49_24

16. Histidinol dehydrogenase (HISTDa_1)
   L-Histidinol + Nicotinamide adenine dinucleotide => 2 H+ + L-Histidinal + Nicotinamide adenine dinucleotide - reduced  (cytosol)
   Genes: k141_46_29

17. Histidinal dehydrogenase (HISTDb_1)
   H2O + L-Histidinal + Nicotinamide adenine dinucleotide => H+ + L-Histidine + Nicotinamide adenine dinucleotide - reduced  (cytosol)
   Genes: k141_46_29

18. 2C-methyl-D-erythritol 2,4 cyclodiphosphate dehydratase (FRDX) (MECDPDH3_syn)
   2-C-methyl-D-erythritol 2,4-cyclodiphosphate + 2 Reduced ferredoxin + H+ => 2 Oxidized ferredoxin + 1-hydroxy-2-methyl-2-(E)-butenyl 4-diphosphate + H2O  (cytosol)
   Genes: k141_5_46

19. NADH peroxidase (NADHPO), EC 1.11.1.1
   Hydrogen peroxide + H+ + Nicotinamide adenine dinucleotide - reduced => 2 H2O + Nicotinamide adenine dinucleotide  (cytosol)
   Genes: k141_5_40 and k141_5_41

20. NADH oxidase (NOX), EC 1.6.3.1, 1.6.3.3
   H+ + Nicotinamide adenine dinucleotide - reduced + O2 => Hydrogen peroxide + Nicotinamide adenine dinucleotide  (cytosol)
   Genes: k141_49_8

21. PDC
   2-(alpha-Hydroxyethyl)thiamine diphosphate <=> Acetaldehyde + Thiamine diphosphate  (cytosol)

22. Pyruvate acetaldehydetransferase (decarboxylating) (ACLSa_1)
   2 H+ + Pyruvate + Thiamine diphosphate => 2-(alpha-Hydroxyethyl)thiamine diphosphate + CO2  (cytosol)
   Genes: k141_28_32

23. 2-aceto-2-hydroxybutanoate synthase (ACHBS2)
   2-(alpha-Hydroxyethyl)thiamine diphosphate + 2-Oxobutanoate => (S)-2-Aceto-2-hydroxybutanoate + H+ + Thiamine diphosphate  (cytosol)
   Genes: k141_28_32

24. Acetolactate synthase (ACLSb_1)
   2-(alpha-Hydroxyethyl)thiamine diphosphate + Pyruvate => (S)-2-Acetolactate + H+ + Thiamine diphosphate  (cytosol)
   Genes: k141_28_32

25. Phosphonate hydrogenase (periplasm) (PPTHpp)
   H2O + Phosphonate => Hydrogen + Phosphate  (periplasm)
   Genes: k141_32_146

26. Prenyl transferase (PREN)
   Farnesyl diphosphate + 4 Isopentenyl diphosphate => All-trans-Heptaprenyl diphosphate + 4 Diphosphate  (cytosol)
   Genes: k141_69_60

27. Urease (UREA_1)
   H2O + Urea => CO2 + 2 Ammonia  (cytosol)

Genes: k141_28_32, k141_18_14, k141_18_13, k141_49_24, k141_5_295, k141_32_121, k141_13_67, k141_18_19, k141_65_37, k141_3_118, k141_32_79, k141_32_139, k141_15_27, k141_32_140, k141_46_29, k141_5_46, k141_5_40, k141_5_41, k141_49_8, k141_32_146, k141_69_60